AGORA 1.03 Bradyrhizobium elkanii USDA 76: Propanoate metabolism
Organism: Bradyrhizobium elkanii USDA 76
11 reactions and 65 genes.

reaction | equation | compartment | EC | gene rule | PMID
2-Hydroxybutyrate:NAD+ Oxidoreductase | 2-Hydroxybutyrate + NAD+ ⇌ 2-Oxobutanoate + H+ + NADH | cytosol | 1.1.1.27 | g.32186.CDS.8362 or g.32186.CDS.8903 | -
Acetoacetyl Coenzyme A:Acetate Coa-Transferase | acetoacetate + ATP + CoA → Acetoacetyl-CoA + AMP + Diphosphate | cytosol | 6.2.1.16 | g.32186.CDS.1388 or ((g.32186.CDS.7803 or g.32186.CDS.1608 or g.32186.CDS.497 or g.32186.CDS.918 or g.32186.CDS.8985 or g.32186.CDS.8114 or g.32186.CDS.4815 or g.32186.CDS.37 or g.32186.CDS.4866 or g.32186.CDS.2478 or g.32186.CDS.4066 or g.32186.CDS.151 or g.32186.CDS.7816 or g.32186.CDS.2172 or g.32186.CDS.3429 or g.32186.CDS.8269 or g.32186.CDS.6838 or g.32186.CDS.790 or g.32186.CDS.6140 or g.32186.CDS.1951 or g.32186.CDS.1814 or g.32186.CDS.4169 or g.32186.CDS.3149 or g.32186.CDS.7447 or g.32186.CDS.1320 or g.32186.CDS.4042 or g.32186.CDS.8036 or g.32186.CDS.2916 or g.32186.CDS.938 or g.32186.CDS.2800 or g.32186.CDS.6708 or g.32186.CDS.5722 or g.32186.CDS.4449 or g.32186.CDS.2910 or g.32186.CDS.1651 or g.32186.CDS.5195 or g.32186.CDS.1829 or g.32186.CDS.381 or g.32186.CDS.4003 or g.32186.CDS.1304 or g.32186.CDS.2385 or g.32186.CDS.1120) and unknown gene) | -
2-methylcitrate dehydratase | 2-methylcitrate(3-) → (Z)-but-2-ene-1,2,3-tricarboxylate + H2O | cytosol | 4.2.1.79 | g.32186.CDS.4794 | -
Methylmalonyl-CoA mutase | Succinyl-CoA ⇌ (R)-methylmalonyl-CoA(5-) | cytosol | - | g.32186.CDS.4112 or g.32186.CDS.4458 | -
methylmalonyl-CoA epimerase | (R)-methylmalonyl-CoA(5-) ⇌ (S)-methylmalonyl-CoA(5-) | cytosol | 5.1.99.1 | g.32186.CDS.1207 or g.32186.CDS.6578 | -
(S)-Methylmalonyl-CoA hydrolase | H2O + (S)-methylmalonyl-CoA(5-) → Methylmalonate + CoA + H+ | cytosol | - | g.32186.CDS.8018 | -
S 2 Methyl 3 oxopropanoyl CoA pyruvate carboxyltransferase | (S)-methylmalonyl-CoA(5-) + pyruvate ⇌ Oxaloacetate + Propanoyl-CoA | cytosol | - | g.32186.CDS.6065 | -
Malonyl CoA pyruvate carboxytransferase | Malonyl-CoA + pyruvate ⇌ Acetyl-CoA + Oxaloacetate | cytosol | - | g.32186.CDS.6065 | -
3-Oxopropanoate:NADP+ oxidoreductase (decarboxylating, CoA-acetylating) | CoA + 3-oxopropanoate + NADP+ ⇌ H+ + Malonyl-CoA + NADPH | cytosol | - | g.32186.CDS.1254 or g.32186.CDS.5655 | -
Propionate kinase | ADP + Propanoyl phosphate ⇌ ATP + propionate | cytosol | 2.7.2.15 | g.32186.CDS.236 or g.32186.CDS.5685 or g.32186.CDS.8380 | -
Acetate Coenzyme A Ligase (ADP-Forming) | ATP + CoA + propionate → ADP + phosphate + Propanoyl-CoA | cytosol | 6.2.1.13 | (unknown gene and (g.32186.CDS.618 or g.32186.CDS.2292 or g.32186.CDS.4651 or g.32186.CDS.445 or g.32186.CDS.2315 or g.32186.CDS.1787 or g.32186.CDS.4618)) or (g.32186.CDS.4823 and unknown gene) | -

Genes: g.32186.CDS.8362, g.32186.CDS.8903, g.32186.CDS.1388, g.32186.CDS.7803, g.32186.CDS.1608, g.32186.CDS.497, g.32186.CDS.918, g.32186.CDS.8985, g.32186.CDS.8114, g.32186.CDS.4815, g.32186.CDS.37, g.32186.CDS.4866, g.32186.CDS.2478, g.32186.CDS.4066, g.32186.CDS.151, g.32186.CDS.7816, g.32186.CDS.2172, g.32186.CDS.3429, g.32186.CDS.8269, g.32186.CDS.6838, g.32186.CDS.790, g.32186.CDS.6140, g.32186.CDS.1951, g.32186.CDS.1814, g.32186.CDS.4169, g.32186.CDS.3149, g.32186.CDS.7447, g.32186.CDS.1320, g.32186.CDS.4042, g.32186.CDS.8036, g.32186.CDS.2916, g.32186.CDS.938, g.32186.CDS.2800, g.32186.CDS.6708, g.32186.CDS.5722, g.32186.CDS.4449, g.32186.CDS.2910, g.32186.CDS.1651, g.32186.CDS.5195, g.32186.CDS.1829, g.32186.CDS.381, g.32186.CDS.4003, g.32186.CDS.1304, g.32186.CDS.2385, g.32186.CDS.1120, g.32186.CDS.618, g.32186.CDS.2292, g.32186.CDS.4651, g.32186.CDS.445, g.32186.CDS.2315, g.32186.CDS.1787, g.32186.CDS.4618, g.32186.CDS.4823, g.32186.CDS.6065, g.32186.CDS.4794, g.32186.CDS.8018, g.32186.CDS.1207, g.32186.CDS.6578, g.32186.CDS.4112, g.32186.CDS.4458, g.32186.CDS.1254, g.32186.CDS.5655, g.32186.CDS.236, g.32186.CDS.5685, g.32186.CDS.8380